Organism: Rattus norvegicus
Category: Metabolic

Summary:
A triglyceride (TG, triacylglycerol, TAG, or triacylglyceride) is an ester derived from glycerol and three fatty acids. Triglycerides are the main constituents of body fat in humans and other animals, as well as vegetable fat. They are also present in the blood to enable the bidirectional transference of adipose fat and blood glucose from the liver, and are a major component of human skin oils (Wikipedia). De novo biosynthesis of triglycerides is also known as the phosphatidic acid pathway, and it is mainly associated with the liver and adipose tissue. All membrane-localized enzymes are coloured dark green in the image. First, dihydroxyacetone phosphate (or glycerone phosphate) from glycolysis is used by the cytosolic enzyme glycerol-3-phosphate dehydrogenase [NAD(+)] to synthesize sn-glycerol 3-phosphate. Second, the mitochondrial outer membrane enzyme glycerol-3-phosphate acyltransferase esterifies an acyl-group to the sn-1 position of sn-glycerol 3-phosphate to form 1-acyl-sn-glycerol 3-phosphate (lysophosphatidic acid or LPA). The next three steps are localized to the endoplasmic reticulum membrane. The enzyme 1-acyl-sn-glycerol-3-phosphate acyltransferase converts LPA into phosphatidic acid (1,2-diacyl-sn-glycerol 3-phosphate) by esterifying an acyl-group to the sn-2 position of the glycerol backbone. Next, magnesium-dependent phosphatidate phosphatase catalyzes the conversion of phosphatidic acid into diacylglycerol. Last, the enzyme diacylglycerol O-acyltransferase synthesizes triacylglycerol from diacylglycerol and a fatty acyl-CoA.

Proteins:
Glycerol-3-phosphate dehydrogenase [NAD(+)] (Gpd1l, D3ZAP9); Glycerol-3-phosphate acyltransferase 2, mitochondrial (Gpat2, D3ZI76); 1-acylglycerol-3-phosphate O-acyltransferase 1; Lipin 2; Diacylglycerol O-acyltransferase 1 (Dgat1, Q9ERM3)

Metabolites:
Coenzyme A; DG(18:1(11Z)/20:0/0:0); Dihydroxyacetone phosphate; Eicosanoyl-CoA; Erucoyl-CoA; Glycerol 3-phosphate; Hydrogen Ion; LPA(18:1(11Z)/0:0); NAD; NADH; PA(18:1(11Z)/20:0); Phosphate; TG(18:1(11Z)/20:0/22:1(13Z)); Water; cis-Vaccenoyl-CoA

Steps:
1. NADH + Dihydroxyacetone phosphate + Hydrogen Ion => NAD + Glycerol 3-phosphate; enzyme: Glycerol-3-phosphate dehydrogenase [NAD(+)], cytoplasmic (Gpd1l)
2. Glycerol 3-phosphate + cis-Vaccenoyl-CoA => Coenzyme A + LPA(18:1(11Z)/0:0); enzyme: Glycerol-3-phosphate acyltransferase 2, mitochondrial (Gpat2)
3. Transport: LPA(18:1(11Z)/0:0) [Mitochondrial Outer Membrane] => LPA(18:1(11Z)/0:0) [Endoplasmic Reticulum Membrane]
4. Eicosanoyl-CoA + LPA(18:1(11Z)/0:0) => Coenzyme A + PA(18:1(11Z)/20:0); enzyme: 1-acylglycerol-3-phosphate O-acyltransferase 1
5. Water + PA(18:1(11Z)/20:0) => DG(18:1(11Z)/20:0/0:0) + Phosphate; enzyme: Lipin 2
6. DG(18:1(11Z)/20:0/0:0) + Erucoyl-CoA => Coenzyme A + TG(18:1(11Z)/20:0/22:1(13Z)); enzyme: Diacylglycerol O-acyltransferase (Dgat1)

Linked pathways:
Glycolysis via Dihydroxyacetone phosphate

Pathway: De Novo Triacylglycerol Biosynthesis TG(18:1(11Z)/20:0/22:1(13Z)) (SMP0090251, PW091271)